Propanoate metabolism in Butyrivibrio sp. CAG:318
Subsystem of 1262761.0 (lanl/friendlyNets), a genome-scale metabolic model of Butyrivibrio sp. CAG:318. It holds 6 reactions and 8 genes.
The model file names no subsystems; reactions are grouped by the subsystem or pathway that their identifiers have in BiGG, VMH, KEGG or MetaCyc, so a group may be only a fragment of its pathway.

1. (S)-methylmalonyl-CoA carboxy-lyase (propanoyl-CoA-forming), EC 4.1.1.41, 4.1.1.94, 7.2.4.3
   H+ + D-methylmalonyl-CoA → CO2 + Propionyl-CoA  (cytosol)
   Genes: CDC35842.1 or CDC35843.1 or CDC35839.1

2. propanoyl-CoA:formate C-propanoyltransferase, EC 2.3.1.-, 2.3.1.54
   CoA + 2-Oxobutyrate ⇌ Formate + Propionyl-CoA  (cytosol)
   Genes: CDC36962.1

3. propanoyl-CoA:phosphate propanoyltransferase, EC 2.3.1.-, 2.3.1.222, 2.3.1.8
   Phosphate + Propionyl-CoA ⇌ Propionyl phosphate + CoA  (cytosol)
   Genes: CDC39666.1

4. glycerone-phosphate phosphate-lyase (methylglyoxal-forming), EC 4.2.3.3
   Glycerone-phosphate → 2-Oxopropanal + Phosphate  (cytosol)
   Genes: CDC39473.1

5. Propane-1,2-diol:NAD+ oxidoreductase, EC 1.1.1.77
   1,2-Propanediol + NAD ⇌ L-Lactaldehyde + NADH + H+  (cytosol)
   Genes: CDC38422.1

6. Propane-1,3-diol:NAD+ 1-oxidoreductase, EC 1.1.1.1, 1.1.1.202
   Propanal + NADH + H+ ⇌ Optal + NAD  (cytosol)
   Genes: CDC35703.1